Dicarboxylic acid biosynthesis (C10DCA) in Yarrowia lipolytica
Subsystem of Genome-scale model of Yarrowia lipolytica W29 (yhong075-sketch/iyali26_gem), a genome-scale metabolic model of Yarrowia lipolytica. It holds 3 reactions and 7 genes.

1. Aldehyde dehydrogenase (hydroxy-decanoate)
   H2O + NAD + omega-oxo-decanoate -> H+_p+1 + NADH + Decanedioate  (cytoplasm)
   Genes: YALI1_B02194g [YALI1B02194g] and YALI1_E18480g [YALI1E18480g] and COBRAProtein947 [YALI1A18062g] and YALI1_F31215g [YALI1F31215g]

2. decanoate hydroxylase, EC 1.6.2.4
   H+_p+1 + NADPH + oxygen + decanoate -> H2O + NADP(+)_C21H28N7O17P3 + omega-hydroxy-decanoate  (cytoplasm)
   Genes: COBRAProtein940 [YALI1E30815g] and YALI1_D05474g [YALI1D05474g]

3. Fatty alcohol oxidase (decanoate), EC 1.1.3.13
   oxygen + omega-hydroxy-decanoate -> hydrogen peroxide + omega-oxo-decanoate  (cytoplasm)
   Genes: YALI1_B18572g [YALI1B18572g]